Pathway: Fatty acid metabolism - Vibrio gazogenes
KEGG pathway vga01212
Organism: Vibrio gazogenes (Prokaryotes > Bacteria > other Gammaproteobacteria > Vibrio)
The steps and any description are KEGG's general ones. This genome's genes are matched to them by orthology.
Class: Pathway map

## Fatty acid biosynthesis, elongation (module M00083, complete in this genome)
(1) Acetyl-[acyl-carrier protein] + Malonyl-[acyl-carrier protein] => Acetoacetyl-[acp]. Acetyl-[acyl-carrier protein] + Malonyl-[acyl-carrier protein] <=> Acetoacetyl-[acp] + CO2 + Acyl-carrier protein (R04355, EC 2.3.1.179, 2.3.1.41). Catalysed by 3-oxoacyl-[acyl-carrier-protein] synthase I: BSQ33_04000; 3-oxoacyl-[acyl-carrier-protein] synthase II: BSQ33_10425, BSQ33_10435, BSQ33_14220.
(2) Acetoacetyl-[acp] => (3R)-3-Hydroxybutanoyl-[acyl-carrier protein]. (3R)-3-Hydroxybutanoyl-[acyl-carrier protein] + NADP+ <=> Acetoacetyl-[acp] + NADPH + H+ (R04533, EC 1.1.1.100). Catalysed by 3-oxoacyl-[acyl-carrier protein] reductase: BSQ33_10450, fabG (BSQ33_14210).
(3) (3R)-3-Hydroxybutanoyl-[acyl-carrier protein] => But-2-enoyl-[acyl-carrier protein]. (3R)-3-Hydroxybutanoyl-[acyl-carrier protein] <=> But-2-enoyl-[acyl-carrier protein] + H2O (R04428, EC 4.2.1.59). Catalysed by 3-hydroxyacyl-[acyl-carrier protein] dehydratase / trans-2-decenoyl-[acyl-carrier protein] isomerase: BSQ33_00815; 3-hydroxyacyl-[acyl-carrier-protein] dehydratase: BSQ33_04710.
(4) But-2-enoyl-[acyl-carrier protein] => Butyryl-[acp]. Butyryl-[acp] + NAD+ <=> But-2-enoyl-[acyl-carrier protein] + NADH + H+ (R04429, EC 1.3.1.9). Catalysed by enoyl-[acyl-carrier protein] reductase / trans-2-enoyl-CoA reductase (NAD+): BSQ33_15625, BSQ33_16640.
(5) Butyryl-[acp] + Malonyl-[acyl-carrier protein] => 3-Oxohexanoyl-[acp]. Butyryl-[acp] + Malonyl-[acyl-carrier protein] <=> 3-Oxohexanoyl-[acp] + CO2 + Acyl-carrier protein (R04952, EC 2.3.1.179, 2.3.1.41). Catalysed by 3-oxoacyl-[acyl-carrier-protein] synthase I: BSQ33_04000; 3-oxoacyl-[acyl-carrier-protein] synthase II: BSQ33_10425, BSQ33_10435, BSQ33_14220.
(6) 3-Oxohexanoyl-[acp] => (3R)-3-Hydroxyhexanoyl-[acyl-carrier protein]. (3R)-3-Hydroxyhexanoyl-[acyl-carrier protein] + NADP+ <=> 3-Oxohexanoyl-[acp] + NADPH + H+ (R04953, EC 1.1.1.100). Catalysed by 3-oxoacyl-[acyl-carrier protein] reductase: BSQ33_10450, fabG.
(7) (3R)-3-Hydroxyhexanoyl-[acyl-carrier protein] => trans-Hex-2-enoyl-[acp]. (3R)-3-Hydroxyhexanoyl-[acyl-carrier protein] <=> trans-Hex-2-enoyl-[acp] + H2O (R04954, EC 4.2.1.59). Catalysed by 3-hydroxyacyl-[acyl-carrier protein] dehydratase / trans-2-decenoyl-[acyl-carrier protein] isomerase: BSQ33_00815; 3-hydroxyacyl-[acyl-carrier-protein] dehydratase: BSQ33_04710.
(8) trans-Hex-2-enoyl-[acp] => Hexanoyl-[acp]. Hexanoyl-[acp] + NAD+ <=> trans-Hex-2-enoyl-[acp] + NADH + H+ (R04955, EC 1.3.1.9). Catalysed by enoyl-[acyl-carrier protein] reductase / trans-2-enoyl-CoA reductase (NAD+): BSQ33_15625, BSQ33_16640.
(9) Hexanoyl-[acp] + Malonyl-[acyl-carrier protein] => 3-Oxooctanoyl-[acp]. Hexanoyl-[acp] + Malonyl-[acyl-carrier protein] <=> 3-Oxooctanoyl-[acp] + CO2 + Acyl-carrier protein (R04957, EC 2.3.1.179, 2.3.1.41). Catalysed by 3-oxoacyl-[acyl-carrier-protein] synthase I: BSQ33_04000; 3-oxoacyl-[acyl-carrier-protein] synthase II: BSQ33_10425, BSQ33_10435, BSQ33_14220.
(10) 3-Oxooctanoyl-[acp] => (3R)-3-Hydroxyoctanoyl-[acyl-carrier protein]. (3R)-3-Hydroxyoctanoyl-[acyl-carrier protein] + NADP+ <=> 3-Oxooctanoyl-[acp] + NADPH + H+ (R04536, EC 1.1.1.100). Catalysed by 3-oxoacyl-[acyl-carrier protein] reductase: BSQ33_10450, fabG.
(11) (3R)-3-Hydroxyoctanoyl-[acyl-carrier protein] => trans-Oct-2-enoyl-[acp]. (3R)-3-Hydroxyoctanoyl-[acyl-carrier protein] <=> trans-Oct-2-enoyl-[acp] + H2O (R04537, EC 4.2.1.59). Catalysed by 3-hydroxyacyl-[acyl-carrier protein] dehydratase / trans-2-decenoyl-[acyl-carrier protein] isomerase: BSQ33_00815; 3-hydroxyacyl-[acyl-carrier-protein] dehydratase: BSQ33_04710.
(12) trans-Oct-2-enoyl-[acp] => Octanoyl-[acp]. Octanoyl-[acp] + NAD+ <=> trans-Oct-2-enoyl-[acp] + NADH + H+ (R04958, EC 1.3.1.9). Catalysed by enoyl-[acyl-carrier protein] reductase / trans-2-enoyl-CoA reductase (NAD+): BSQ33_15625, BSQ33_16640.
(13) Octanoyl-[acp] + Malonyl-[acyl-carrier protein] => 3-Oxodecanoyl-[acp]. Octanoyl-[acp] + Malonyl-[acyl-carrier protein] <=> 3-Oxodecanoyl-[acp] + CO2 + Acyl-carrier protein (R04960, EC 2.3.1.179, 2.3.1.41). Catalysed by 3-oxoacyl-[acyl-carrier-protein] synthase I: BSQ33_04000; 3-oxoacyl-[acyl-carrier-protein] synthase II: BSQ33_10425, BSQ33_10435, BSQ33_14220.
(14) 3-Oxodecanoyl-[acp] => (3R)-3-Hydroxydecanoyl-[acyl-carrier protein]. (3R)-3-Hydroxydecanoyl-[acyl-carrier protein] + NADP+ <=> 3-Oxodecanoyl-[acp] + NADPH (R04534, EC 1.1.1.100). Catalysed by 3-oxoacyl-[acyl-carrier protein] reductase: BSQ33_10450, fabG.
(15) (3R)-3-Hydroxydecanoyl-[acyl-carrier protein] => trans-Dec-2-enoyl-[acp]. (3R)-3-Hydroxydecanoyl-[acyl-carrier protein] <=> trans-Dec-2-enoyl-[acp] + H2O (R04535, EC 4.2.1.59). Catalysed by 3-hydroxyacyl-[acyl-carrier protein] dehydratase / trans-2-decenoyl-[acyl-carrier protein] isomerase: BSQ33_00815; 3-hydroxyacyl-[acyl-carrier-protein] dehydratase: BSQ33_04710.
(16) trans-Dec-2-enoyl-[acp] => Decanoyl-[acp]. Decanoyl-[acp] + NAD+ <=> trans-Dec-2-enoyl-[acp] + NADH + H+ (R04961, EC 1.3.1.9). Catalysed by enoyl-[acyl-carrier protein] reductase / trans-2-enoyl-CoA reductase (NAD+): BSQ33_15625, BSQ33_16640.
(17) Decanoyl-[acp] + Malonyl-[acyl-carrier protein] => 3-Oxododecanoyl-[acp]. Decanoyl-[acp] + Malonyl-[acyl-carrier protein] <=> 3-Oxododecanoyl-[acp] + CO2 + Acyl-carrier protein (R04963, EC 2.3.1.179, 2.3.1.41). Catalysed by 3-oxoacyl-[acyl-carrier-protein] synthase I: BSQ33_04000; 3-oxoacyl-[acyl-carrier-protein] synthase II: BSQ33_10425, BSQ33_10435, BSQ33_14220.
(18) 3-Oxododecanoyl-[acp] => (3R)-3-Hydroxydodecanoyl-[acyl-carrier protein]. (3R)-3-Hydroxydodecanoyl-[acyl-carrier protein] + NADP+ <=> 3-Oxododecanoyl-[acp] + NADPH + H+ (R04964, EC 1.1.1.100). Catalysed by 3-oxoacyl-[acyl-carrier protein] reductase: BSQ33_10450, fabG.
(19) (3R)-3-Hydroxydodecanoyl-[acyl-carrier protein] => trans-Dodec-2-enoyl-[acp]. (3R)-3-Hydroxydodecanoyl-[acyl-carrier protein] <=> trans-Dodec-2-enoyl-[acp] + H2O (R04965, EC 4.2.1.59). Catalysed by 3-hydroxyacyl-[acyl-carrier protein] dehydratase / trans-2-decenoyl-[acyl-carrier protein] isomerase: BSQ33_00815; 3-hydroxyacyl-[acyl-carrier-protein] dehydratase: BSQ33_04710.
(20) trans-Dodec-2-enoyl-[acp] => Dodecanoyl-[acyl-carrier protein]. Dodecanoyl-[acyl-carrier protein] + NAD+ <=> trans-Dodec-2-enoyl-[acp] + NADH + H+ (R04724, EC 1.3.1.9). Catalysed by enoyl-[acyl-carrier protein] reductase / trans-2-enoyl-CoA reductase (NAD+): BSQ33_15625, BSQ33_16640.
(21) Dodecanoyl-[acyl-carrier protein] + Malonyl-[acyl-carrier protein] => 3-Oxotetradecanoyl-[acp]. Dodecanoyl-[acyl-carrier protein] + Malonyl-[acyl-carrier protein] <=> 3-Oxotetradecanoyl-[acp] + CO2 + Acyl-carrier protein (R04726, EC 2.3.1.179, 2.3.1.41). Catalysed by 3-oxoacyl-[acyl-carrier-protein] synthase I: BSQ33_04000; 3-oxoacyl-[acyl-carrier-protein] synthase II: BSQ33_10425, BSQ33_10435, BSQ33_14220.
(22) 3-Oxotetradecanoyl-[acp] => (3R)-3-Hydroxytetradecanoyl-[acyl-carrier protein]. (3R)-3-Hydroxytetradecanoyl-[acyl-carrier protein] + NADP+ <=> 3-Oxotetradecanoyl-[acp] + NADPH + H+ (R04566, EC 1.1.1.100). Catalysed by 3-oxoacyl-[acyl-carrier protein] reductase: BSQ33_10450, fabG.
(23) (3R)-3-Hydroxytetradecanoyl-[acyl-carrier protein] => trans-Tetradec-2-enoyl-[acp]. (3R)-3-Hydroxytetradecanoyl-[acyl-carrier protein] <=> trans-Tetradec-2-enoyl-[acp] + H2O (R04568, EC 4.2.1.59). Catalysed by 3-hydroxyacyl-[acyl-carrier protein] dehydratase / trans-2-decenoyl-[acyl-carrier protein] isomerase: BSQ33_00815; 3-hydroxyacyl-[acyl-carrier-protein] dehydratase: BSQ33_04710.
(24) trans-Tetradec-2-enoyl-[acp] => Tetradecanoyl-[acp]. Tetradecanoyl-[acp] + NAD+ <=> trans-Tetradec-2-enoyl-[acp] + NADH + H+ (R04966, EC 1.3.1.9). Catalysed by enoyl-[acyl-carrier protein] reductase / trans-2-enoyl-CoA reductase (NAD+): BSQ33_15625, BSQ33_16640.
(25) Tetradecanoyl-[acp] + Malonyl-[acyl-carrier protein] => 3-Oxohexadecanoyl-[acp]. Tetradecanoyl-[acp] + Malonyl-[acyl-carrier protein] <=> 3-Oxohexadecanoyl-[acp] + CO2 + Acyl-carrier protein (R04968, EC 2.3.1.179, 2.3.1.41). Catalysed by 3-oxoacyl-[acyl-carrier-protein] synthase I: BSQ33_04000; 3-oxoacyl-[acyl-carrier-protein] synthase II: BSQ33_10425, BSQ33_10435, BSQ33_14220.
(26) 3-Oxohexadecanoyl-[acp] => (3R)-3-Hydroxypalmitoyl-[acyl-carrier protein]. (3R)-3-Hydroxypalmitoyl-[acyl-carrier protein] + NADP+ <=> 3-Oxohexadecanoyl-[acp] + NADPH + H+ (R04543, EC 1.1.1.100). Catalysed by 3-oxoacyl-[acyl-carrier protein] reductase: BSQ33_10450, fabG.
(27) (3R)-3-Hydroxypalmitoyl-[acyl-carrier protein] => trans-Hexadec-2-enoyl-[acp]. (3R)-3-Hydroxypalmitoyl-[acyl-carrier protein] <=> trans-Hexadec-2-enoyl-[acp] + H2O (R04544, EC 4.2.1.59). Catalysed by 3-hydroxyacyl-[acyl-carrier protein] dehydratase / trans-2-decenoyl-[acyl-carrier protein] isomerase: BSQ33_00815; 3-hydroxyacyl-[acyl-carrier-protein] dehydratase: BSQ33_04710.
(28) trans-Hexadec-2-enoyl-[acp] => Hexadecanoyl-[acp]. Hexadecanoyl-[acp] + NAD+ <=> trans-Hexadec-2-enoyl-[acp] + NADH + H+ (R04969, EC 1.3.1.9). Catalysed by enoyl-[acyl-carrier protein] reductase / trans-2-enoyl-CoA reductase (NAD+): BSQ33_15625, BSQ33_16640.

## beta-Oxidation (module M00087, complete in this genome)
(1) Palmitoyl-CoA => trans-Hexadec-2-enoyl-CoA. Palmitoyl-CoA + FAD <=> trans-Hexadec-2-enoyl-CoA + FADH2 (R01279, EC 1.3.99.-). Catalysed by acyl-CoA dehydrogenase: fadE (BSQ33_04635).
(2) trans-Hexadec-2-enoyl-CoA <=> (S)-3-Hydroxyhexadecanoyl-CoA. (S)-3-Hydroxyhexadecanoyl-CoA <=> trans-Hexadec-2-enoyl-CoA + H2O (R04738, EC 4.2.1.17). Catalysed by 3-hydroxyacyl-CoA dehydrogenase / enoyl-CoA hydratase / 3-hydroxybutyryl-CoA epimerase: BSQ33_14030; 3-hydroxyacyl-CoA dehydrogenase / enoyl-CoA hydratase / 3-hydroxybutyryl-CoA epimerase / enoyl-CoA isomerase: BSQ33_08730.
(3) (S)-3-Hydroxyhexadecanoyl-CoA <=> 3-Oxopalmitoyl-CoA. (S)-3-Hydroxyhexadecanoyl-CoA + NAD+ <=> 3-Oxopalmitoyl-CoA + NADH + H+ (R04737, EC 1.1.1.35). Catalysed by 3-hydroxyacyl-CoA dehydrogenase / enoyl-CoA hydratase / 3-hydroxybutyryl-CoA epimerase: BSQ33_14030; 3-hydroxyacyl-CoA dehydrogenase / enoyl-CoA hydratase / 3-hydroxybutyryl-CoA epimerase / enoyl-CoA isomerase: BSQ33_08730.
(4) 3-Oxopalmitoyl-CoA <=> Tetradecanoyl-CoA + Acetyl-CoA. Tetradecanoyl-CoA + Acetyl-CoA <=> CoA + 3-Oxopalmitoyl-CoA (R03991, EC 2.3.1.16). Catalysed by acetyl-CoA acyltransferase: fadA (BSQ33_08735), BSQ33_14025.
(5) Tetradecanoyl-CoA => trans-Tetradec-2-enoyl-CoA. Tetradecanoyl-CoA + FAD <=> trans-Tetradec-2-enoyl-CoA + FADH2 (R03990, EC 1.3.99.-). Catalysed by acyl-CoA dehydrogenase: fadE.
(6) trans-Tetradec-2-enoyl-CoA <=> (S)-3-Hydroxytetradecanoyl-CoA. (S)-3-Hydroxytetradecanoyl-CoA <=> trans-Tetradec-2-enoyl-CoA + H2O (R04740, EC 4.2.1.17). Catalysed by 3-hydroxyacyl-CoA dehydrogenase / enoyl-CoA hydratase / 3-hydroxybutyryl-CoA epimerase: BSQ33_14030; 3-hydroxyacyl-CoA dehydrogenase / enoyl-CoA hydratase / 3-hydroxybutyryl-CoA epimerase / enoyl-CoA isomerase: BSQ33_08730.
(7) (S)-3-Hydroxytetradecanoyl-CoA <=> 3-Oxotetradecanoyl-CoA. (S)-3-Hydroxytetradecanoyl-CoA + NAD+ <=> 3-Oxotetradecanoyl-CoA + NADH (R04739, EC 1.1.1.35). Catalysed by 3-hydroxyacyl-CoA dehydrogenase / enoyl-CoA hydratase / 3-hydroxybutyryl-CoA epimerase: BSQ33_14030; 3-hydroxyacyl-CoA dehydrogenase / enoyl-CoA hydratase / 3-hydroxybutyryl-CoA epimerase / enoyl-CoA isomerase: BSQ33_08730.
(8) 3-Oxotetradecanoyl-CoA <=> Lauroyl-CoA + Acetyl-CoA. Lauroyl-CoA + Acetyl-CoA <=> CoA + 3-Oxotetradecanoyl-CoA (R03858, EC 2.3.1.16). Catalysed by acetyl-CoA acyltransferase: fadA, BSQ33_14025.
(9) Lauroyl-CoA => 2-trans-Dodecenoyl-CoA. Lauroyl-CoA + FAD <=> 2-trans-Dodecenoyl-CoA + FADH2 (R03857, EC 1.3.99.-). Catalysed by acyl-CoA dehydrogenase: fadE.
(10) 2-trans-Dodecenoyl-CoA <=> (S)-3-Hydroxydodecanoyl-CoA. (S)-3-Hydroxydodecanoyl-CoA <=> 2-trans-Dodecenoyl-CoA + H2O (R04170, EC 4.2.1.17). Catalysed by 3-hydroxyacyl-CoA dehydrogenase / enoyl-CoA hydratase / 3-hydroxybutyryl-CoA epimerase: BSQ33_14030; 3-hydroxyacyl-CoA dehydrogenase / enoyl-CoA hydratase / 3-hydroxybutyryl-CoA epimerase / enoyl-CoA isomerase: BSQ33_08730.
(11) (S)-3-Hydroxydodecanoyl-CoA <=> 3-Oxododecanoyl-CoA. (S)-3-Hydroxydodecanoyl-CoA + NAD+ <=> 3-Oxododecanoyl-CoA + NADH + H+ (R04741, EC 1.1.1.35). Catalysed by 3-hydroxyacyl-CoA dehydrogenase / enoyl-CoA hydratase / 3-hydroxybutyryl-CoA epimerase: BSQ33_14030; 3-hydroxyacyl-CoA dehydrogenase / enoyl-CoA hydratase / 3-hydroxybutyryl-CoA epimerase / enoyl-CoA isomerase: BSQ33_08730.
(12) 3-Oxododecanoyl-CoA <=> Decanoyl-CoA + Acetyl-CoA. Decanoyl-CoA + Acetyl-CoA <=> CoA + 3-Oxododecanoyl-CoA (R04742, EC 2.3.1.16). Catalysed by acetyl-CoA acyltransferase: fadA, BSQ33_14025.
(13) Decanoyl-CoA => trans-Dec-2-enoyl-CoA. Decanoyl-CoA + FAD <=> trans-Dec-2-enoyl-CoA + FADH2 (R04754, EC 1.3.99.-). Catalysed by acyl-CoA dehydrogenase: fadE.
(14) trans-Dec-2-enoyl-CoA <=> (S)-Hydroxydecanoyl-CoA. (S)-Hydroxydecanoyl-CoA <=> trans-Dec-2-enoyl-CoA + H2O (R04744, EC 4.2.1.17). Catalysed by 3-hydroxyacyl-CoA dehydrogenase / enoyl-CoA hydratase / 3-hydroxybutyryl-CoA epimerase: BSQ33_14030; 3-hydroxyacyl-CoA dehydrogenase / enoyl-CoA hydratase / 3-hydroxybutyryl-CoA epimerase / enoyl-CoA isomerase: BSQ33_08730.
(15) (S)-Hydroxydecanoyl-CoA <=> 3-Oxodecanoyl-CoA. Reaction R04743. No gene is listed for this step.
(16) 3-Oxodecanoyl-CoA <=> Octanoyl-CoA + Acetyl-CoA. Octanoyl-CoA + Acetyl-CoA <=> CoA + 3-Oxodecanoyl-CoA (R03778, EC 2.3.1.16). Catalysed by acetyl-CoA acyltransferase: fadA, BSQ33_14025.
(17) Octanoyl-CoA => trans-Oct-2-enoyl-CoA. Octanoyl-CoA + FAD <=> trans-Oct-2-enoyl-CoA + FADH2 (R03777, EC 1.3.99.-). Catalysed by acyl-CoA dehydrogenase: fadE.
(18) trans-Oct-2-enoyl-CoA <=> (S)-3-Hydroxyoctanoyl-CoA. (S)-3-Hydroxyoctanoyl-CoA <=> trans-Oct-2-enoyl-CoA + H2O (R04746, EC 4.2.1.17). Catalysed by 3-hydroxyacyl-CoA dehydrogenase / enoyl-CoA hydratase / 3-hydroxybutyryl-CoA epimerase: BSQ33_14030; 3-hydroxyacyl-CoA dehydrogenase / enoyl-CoA hydratase / 3-hydroxybutyryl-CoA epimerase / enoyl-CoA isomerase: BSQ33_08730.
(19) (S)-3-Hydroxyoctanoyl-CoA <=> 3-Oxooctanoyl-CoA. (S)-3-Hydroxyoctanoyl-CoA + NAD+ <=> 3-Oxooctanoyl-CoA + NADH + H+ (R04745, EC 1.1.1.35). Catalysed by 3-hydroxyacyl-CoA dehydrogenase / enoyl-CoA hydratase / 3-hydroxybutyryl-CoA epimerase: BSQ33_14030; 3-hydroxyacyl-CoA dehydrogenase / enoyl-CoA hydratase / 3-hydroxybutyryl-CoA epimerase / enoyl-CoA isomerase: BSQ33_08730.
(20) 3-Oxooctanoyl-CoA <=> Hexanoyl-CoA + Acetyl-CoA. Hexanoyl-CoA + Acetyl-CoA <=> CoA + 3-Oxooctanoyl-CoA (R04747, EC 2.3.1.16). Catalysed by acetyl-CoA acyltransferase: fadA, BSQ33_14025.
(21) Hexanoyl-CoA => trans-Hex-2-enoyl-CoA. Hexanoyl-CoA + FAD <=> trans-Hex-2-enoyl-CoA + FADH2 (R04751, EC 1.3.99.-). Catalysed by acyl-CoA dehydrogenase: fadE.
(22) trans-Hex-2-enoyl-CoA <=> (S)-Hydroxyhexanoyl-CoA. (S)-Hydroxyhexanoyl-CoA <=> trans-Hex-2-enoyl-CoA + H2O (R04749, EC 4.2.1.17). Catalysed by 3-hydroxyacyl-CoA dehydrogenase / enoyl-CoA hydratase / 3-hydroxybutyryl-CoA epimerase: BSQ33_14030; 3-hydroxyacyl-CoA dehydrogenase / enoyl-CoA hydratase / 3-hydroxybutyryl-CoA epimerase / enoyl-CoA isomerase: BSQ33_08730.
(23) (S)-Hydroxyhexanoyl-CoA <=> 3-Oxohexanoyl-CoA. (S)-Hydroxyhexanoyl-CoA + NAD+ <=> 3-Oxohexanoyl-CoA + NADH + H+ (R04748, EC 1.1.1.35). Catalysed by 3-hydroxyacyl-CoA dehydrogenase / enoyl-CoA hydratase / 3-hydroxybutyryl-CoA epimerase: BSQ33_14030; 3-hydroxyacyl-CoA dehydrogenase / enoyl-CoA hydratase / 3-hydroxybutyryl-CoA epimerase / enoyl-CoA isomerase: BSQ33_08730.
(24) 3-Oxohexanoyl-CoA <=> Butanoyl-CoA + Acetyl-CoA. Acetyl-CoA + Butanoyl-CoA <=> CoA + 3-Oxohexanoyl-CoA (R01177, EC 2.3.1.16, 2.3.1.9). Catalysed by acetyl-CoA C-acetyltransferase: BSQ33_16870; acetyl-CoA acyltransferase: fadA, BSQ33_14025.
(25) Butanoyl-CoA <=> Crotonoyl-CoA. Butanoyl-CoA + FAD <=> FADH2 + Crotonoyl-CoA (R01175, EC 1.3.99.-). Catalysed by acyl-CoA dehydrogenase: fadE.
(26) Crotonoyl-CoA <=> (S)-3-Hydroxybutanoyl-CoA. (S)-3-Hydroxybutanoyl-CoA <=> Crotonoyl-CoA + H2O (R03026, EC 4.2.1.17). Catalysed by 3-hydroxyacyl-CoA dehydrogenase / enoyl-CoA hydratase / 3-hydroxybutyryl-CoA epimerase: BSQ33_14030; 3-hydroxyacyl-CoA dehydrogenase / enoyl-CoA hydratase / 3-hydroxybutyryl-CoA epimerase / enoyl-CoA isomerase: BSQ33_08730.
(27) (S)-3-Hydroxybutanoyl-CoA <=> Acetoacetyl-CoA. (S)-3-Hydroxybutanoyl-CoA + NAD+ <=> Acetoacetyl-CoA + NADH + H+ (R01975, EC 1.1.1.35). Catalysed by 3-hydroxyacyl-CoA dehydrogenase / enoyl-CoA hydratase / 3-hydroxybutyryl-CoA epimerase: BSQ33_14030; 3-hydroxyacyl-CoA dehydrogenase / enoyl-CoA hydratase / 3-hydroxybutyryl-CoA epimerase / enoyl-CoA isomerase: BSQ33_08730.
(28) Acetoacetyl-CoA <=> Acetyl-CoA. 2 Acetyl-CoA <=> CoA + Acetoacetyl-CoA (R00238, EC 2.3.1.16, 2.3.1.9). Catalysed by acetyl-CoA C-acetyltransferase: BSQ33_16870; acetyl-CoA acyltransferase: fadA, BSQ33_14025.

## Fatty acid biosynthesis, initiation (module M00082, complete in this genome)
(1) Acetyl-CoA => Malonyl-CoA. ATP + Acetyl-CoA + HCO3- <=> ADP + Orthophosphate + Malonyl-CoA (R00742, EC 6.4.1.2). Catalysed by acetyl-CoA carboxylase, biotin carboxylase subunit: BSQ33_07420; acetyl-CoA carboxylase carboxyl transferase subunit alpha: BSQ33_04685; acetyl-CoA carboxylase carboxyl transferase subunit beta: BSQ33_13815; acetyl-CoA carboxylase biotin carboxyl carrier protein: BSQ33_07415, BSQ33_20575.
(2) Malonyl-CoA => Malonyl-[acyl-carrier protein]. Malonyl-CoA + Acyl-carrier protein <=> CoA + Malonyl-[acyl-carrier protein] (R01626, EC 2.3.1.39). Catalysed by [acyl-carrier-protein] S-malonyltransferase: BSQ33_14205.
(3) From the substrate of step 1: Acetyl-CoA => Acetyl-[acyl-carrier protein]. Reaction R01624. No gene is listed for this step.
(4) Acetyl-[acyl-carrier protein] + Malonyl-[acyl-carrier protein] => Acetoacetyl-[acp]. Reaction R04355 (BSQ33_04000, BSQ33_10425, BSQ33_10435, BSQ33_14220), as in step 1 of module M00083.
- Alternative to steps 3-4: Acetyl-CoA + Malonyl-[acyl-carrier protein] => Acetoacetyl-[acp]. Acetyl-CoA + Malonyl-[acyl-carrier protein] <=> Acetoacetyl-[acp] + CoA + CO2 (R10707, EC 2.3.1.180). Catalysed by 3-oxoacyl-[acyl-carrier-protein] synthase III: BSQ33_02435, BSQ33_14200.

## Further reactions
- Hexadecanoic acid => Palmitoyl-CoA. ATP + Hexadecanoic acid + CoA <=> AMP + Palmitoyl-CoA + Diphosphate (R01280, EC 6.2.1.3). Catalysed by long-chain-fatty-acid---CoA ligase: BSQ33_05045, BSQ33_14585.
- Hexadecanoyl-[acp] => 3-Oxostearoyl-[acp]. Hexadecanoyl-[acp] + Malonyl-[acyl-carrier protein] <=> 3-Oxostearoyl-[acp] + Acyl-carrier protein + CO2 (R07762, EC 2.3.1.179, 2.3.1.41). Catalysed by 3-oxoacyl-[acyl-carrier-protein] synthase I: BSQ33_04000; 3-oxoacyl-[acyl-carrier-protein] synthase II: BSQ33_10425, BSQ33_10435, BSQ33_14220.
- 3-Oxostearoyl-[acp] => (3R)-3-Hydroxyoctadecanoyl-[acyl-carrier protein]. 3-Oxostearoyl-[acp] + NADPH + H+ <=> (3R)-3-Hydroxyoctadecanoyl-[acyl-carrier protein] + NADP+ (R07763, EC 1.1.1.100). Catalysed by 3-oxoacyl-[acyl-carrier protein] reductase: BSQ33_10450, fabG.
- (3R)-3-Hydroxyoctadecanoyl-[acyl-carrier protein] => (2E)-Octadecenoyl-[acp]. (3R)-3-Hydroxyoctadecanoyl-[acyl-carrier protein] <=> (2E)-Octadecenoyl-[acp] + H2O (R07764, EC 2.3.1.-, 4.2.1.-). Catalysed by 3-hydroxyacyl-[acyl-carrier-protein] dehydratase: BSQ33_04710.

## Modules complete in this genome
- beta-Oxidation, acyl-CoA synthesis (M00086)
- Fatty acid biosynthesis, initiation (M00082)
- Fatty acid biosynthesis, elongation (M00083)
- beta-Oxidation (M00087)
